Lipopolysaccharide biosynthesis in Neisseria subflava NJ9703
Subsystem of AGORA 1.03 Neisseria subflava NJ9703, a genome-scale metabolic model of Neisseria subflava NJ9703. It holds 30 reactions and 19 genes.

reaction | equation | compartment | EC | gene rule | PMID
3-deoxy-D-manno-octulosonic-acid 8-phosphate synthease, reversible | D-Arabinose 5-phosphate + H2O + Phosphoenolpyruvate ⇌ 3-Deoxy-D-manno-octulosonate 8-phosphate + phosphate | cytosol | - | g.2187.peg.432 | -
3-deoxy-manno-octulosonate-8-phosphatase | H2O + 3-Deoxy-D-manno-octulosonate 8-phosphate → 3-Deoxy-D-manno-2-octulosonate + phosphate | cytosol | 3.1.3.45 | g.2187.peg.2204 | -
3-deoxy-manno-octulosonate cytidylyltransferase | CTP + 3-Deoxy-D-manno-2-octulosonate → CMP-3-deoxy-D-manno-octulosonate + Diphosphate | cytosol | 2.7.7.38 | g.2187.peg.1624 or (g.2187.peg.2215 or g.2187.peg.1813) | -
3-deoxy-D-manno-octulosonic acid transferase | CMP-3-deoxy-D-manno-octulosonate + KDO-lipid IV(A) ⇌ CMP + H+ + KDO(2)-lipid IV(A) | cytosol | - | g.2187.peg.1709 | -
Endotoxin Synthesis (lauroyl transferase) | Dodecanoyl-ACP (n-C12:0ACP) + KDO(2)-lipid IV(A) → acyl carrier protein + KDO(2)-lipid IV(A) with laurate | cytosol | 2.3.1.241 | g.2187.peg.1180 or g.2187.peg.1719 | -
Endotoxin Synthesis (myristoyl transferase) | KDO(2)-lipid IV(A) with laurate + Myristoyl-ACP (n-C14:0ACP) → acyl carrier protein + KDO(2)-lipid (A) | cytosol | 2.3.1.243 | unknown gene | -
heptosyltransferase I (LPS core synthesis) | ADP-L-glycero-D-manno-heptose + KDO(2)-lipid (A) → ADP + H+ + heptosyl-kdo2-lipidA | cytosol | 2.4 | g.2187.peg.1168 | -
heptosyltransferase II (LPS core synthesis) | ADP-L-glycero-D-manno-heptose + heptosyl-kdo2-lipidA → ADP + H+ + heptosyl-heptosyl-kdo2-lipidA | cytosol | 2 | g.2187.peg.676 | -
LPS heptose kinase I (LPS core synthesis) | ATP + heptosyl-heptosyl-kdo2-lipidA → ADP + H+ + phospho-heptosyl-heptosyl-kdo2-lipidA | cytosol | - | unknown gene | -
heptosyltransferase III (LPS core synthesis) | ADP-L-glycero-D-manno-heptose + phospho-heptosyl-heptosyl-kdo2-lipidA → ADP + H+ + heptosyl-phospho-heptosyl-heptosyl-kdo2-lipidA | cytosol | - | g.2187.peg.1881 | -
LPS heptose kinase II (LPS core synthesis) | ATP + heptosyl-phospho-heptosyl-heptosyl-kdo2-lipidA → ADP + H+ + phospho-heptosyl-phospho-heptosyl-heptosyl-kdo2-lipidA | cytosol | - | unknown gene | -
3-deoxy-D-manno-octulosonic acid transferase III (LPS core biosynthesis) | CMP-3-deoxy-D-manno-octulosonate + phospho-heptosyl-phospho-heptosyl-heptosyl-kdo2-lipidA → CMP + H+ + kdo-phospho-heptosyl-phospho-heptosyl-heptosyl-kdo2-lipidA | cytosol | - | unknown gene | -
rhamnosyltransferase I (LPS core biosynthesis) | dTDP-L-rhamnose + kdo-phospho-heptosyl-phospho-heptosyl-heptosyl-kdo2-lipidA → dTDP + H+ + inner core oligosaccharide lipid A (E coli) | cytosol | - | unknown gene | -
glucosyltransferase I (LPS core synthesis) | inner core oligosaccharide lipid A (E coli) + UDPglucose → glucosyl-inner core oligosaccharide lipid A + H+ + UDP | cytosol | - | unknown gene | -
galactosyltransferase I (LPS core synthesis) | glucosyl-inner core oligosaccharide lipid A + UDPglucose → galactosyl-glucosyl-inner core oligosaccharide lipid A + H+ + UDP | cytosol | - | unknown gene | -
glucosyltransferase II (LPS core synthesis) | galactosyl-glucosyl-inner core oligosaccharide lipid A + UDPglucose → glucosyl-galactosyl-glucosyl-inner core oligosaccharide lipid A + H+ + UDP | cytosol | - | unknown gene | -
glucosyltransferase III (LPS core synthesis) | glucosyl-galactosyl-glucosyl-inner core oligosaccharide lipid A + UDPglucose → glucosyl-glucosyl-galactosyl-glucosyl-inner core oligosaccharide lipid A + H+ + UDP | cytosol | - | unknown gene | -
heptosyltransferase IV (LPS core synthesis) | ADP-L-glycero-D-manno-heptose + glucosyl-glucosyl-galactosyl-glucosyl-inner core oligosaccharide lipid A → ADP + core oligosaccharide lipid A + H+ | cytosol | 2.4.1.56 | unknown gene | -
3-deoxy-D-manno-octulosonic acid transferase | CMP-3-deoxy-D-manno-octulosonate + 2,3,23-Tetrakis(beta-hydroxymyristoyl)-D-glucosaminyl-1,6-beta-D-glucosamine 1,4-bisphosphate → CMP + H+ + KDO-lipid IV(A) | cytosol | 2.4.99.12 | g.2187.peg.1709 | -
sedoheptulose 7-phosphate isomerase (reversible) | Sedoheptulose 7-phosphate ⇌ D-Glycero-D-manno-heptose 7-phosphate | cytosol | - | unknown gene | -
D-glycero-D-manno-heptose 7-phosphate kinase | ATP + D-Glycero-D-manno-heptose 7-phosphate → ADP + D-Glycero-D-manno-heptose 1,7-bisphosphate + H+ | cytosol | - | unknown gene | -
D-glycero-D-manno-heptose 1,7-bisphosphate phosphatase | D-Glycero-D-manno-heptose 1,7-bisphosphate + H2O → D-Glycero-D-manno-heptose 1-phosphate + phosphate | cytosol | - | g.2187.peg.1384 | -
D-glycero-D-manno-hepose 1-phosphate adenyltransferase | ATP + D-Glycero-D-manno-heptose 1-phosphate + H+ → ADP-D-glycero-D-manno-heptose + Diphosphate | cytosol | 2.7.7.70 | unknown gene | -
ADP-D-glycero-D-manno-heptose epimerase | ADP-D-glycero-D-manno-heptose → ADP-L-glycero-D-manno-heptose | cytosol | 5.1.3.20 | g.2187.peg.1519 | -
dTDP-4-dehydrorhamnose reductase, reversible | dTDP-4-dehydro-6-deoxy-L-mannose(2-) + H+ + NADPH ⇌ dTDP-L-rhamnose + NADP+ | cytosol | - | g.2187.peg.2042 or g.2187.peg.2042 | -
UDP-3-O-acetylglucosamine deacetylase | H2O + UDP-3-O-(3-hydroxytetradecanoyl)-N-acetylglucosamine → acetate + UDP-3-O-(3-hydroxytetradecanoyl)-D-glucosamine | cytosol | 3.5.1.108 | g.2187.peg.1649 | -
UDP-3-O-(3-hydroxymyristoyl)glucosamine acyltransferase | (R)-3-Hydroxytetradecanoyl-[acyl-carrier protein] + UDP-3-O-(3-hydroxytetradecanoyl)-D-glucosamine → acyl carrier protein + H+ + UDP-2,3-bis(3-hydroxytetradecanoyl)glucosamine | cytosol | 2.3.1.191 | g.2187.peg.1095 | -
Lipid A disaccaride synthase | 2,3-Bis(3-hydroxytetradecanoyl)-beta-D-glucosaminyl 1-phosphate + UDP-2,3-bis(3-hydroxytetradecanoyl)glucosamine → H+ + Lipid A Disaccharide + UDP | cytosol | 2.4.1.182 | g.2187.peg.1915 | -
Tetraacyldisaccharide 4kinase | ATP + Lipid A Disaccharide → ADP + H+ + 2,3,23-Tetrakis(beta-hydroxymyristoyl)-D-glucosaminyl-1,6-beta-D-glucosamine 1,4-bisphosphate | cytosol | 2.7.1.130 | g.2187.peg.1445 | -
UDP-sugar hydrolase | H2O + UDP-2,3-bis(3-hydroxytetradecanoyl)glucosamine → 2 H+ + 2,3-Bis(3-hydroxytetradecanoyl)-beta-D-glucosaminyl 1-phosphate + UMP | cytosol | 3.6.1.54 | g.2187.peg.1405 | -